Organism: Saccharomyces cerevisiae S288C
Source: YMDB

Reactions of these enzymes among the pathway's metabolites:
1. PA(10:0/14:0) + Hydrogen Ion + Cytidine triphosphate => Pyrophosphate + CDP-DG(10:0/14:0); enzyme: Phosphatidate cytidylyltransferase (CDS1), Phosphatidate cytidylyltransferase, mitochondrial (TAM41)
2. CDP-DG(10:0/14:0) + Glycerol 3-phosphate => PGP(16:0/16:0) + Hydrogen Ion + Cytidine monophosphate; enzyme: CDP-diacylglycerol--glycerol-3-phosphate 3-phosphatidyltransferase (PGS1)
3. PGP(16:0/16:0) + water => phosphate + PG(16:0/16:0); enzyme: Phosphatidylglycerophosphatase GEP4, mitochondrial (GEP4)
4. PG(16:0/16:0) + CDP-DG(23:1(9Z)/23:1(9Z)) => Cytidine monophosphate + Hydrogen Ion + CL(10:0/14:0/23:1(9Z)/23:1(9Z)); enzyme: Cardiolipin synthase (CRD1)
5. CL(10:0/14:0/23:1(9Z)/23:1(9Z)) => 1-MLCL(0:0/16:0/16:0/16:0); enzyme: Cld1p (N1P9W4)
6. 2-MLCL(16:0/16:0/16:0/0:0) => CL(10:0/14:0/23:1(9Z)/23:1(9Z)); enzyme: Taz1p (N1NWI7)

Proteins:
Probable 1-acyl-sn-glycerol-3-phosphate acyltransferase (SLC1, YDL052C, P33333); Glycerol-3-phosphate O-acyltransferase 1 (GPT1, YBL011W, P32784); Glycerol-3-phosphate O-acyltransferase 2 (GPT2, YKR067W, P36148); Lysophospholipid acyltransferase (ALE1, YOR175C, Q08548); CDP-diacylglycerol--glycerol-3-phosphate 3-phosphatidyltransferase (PGS1, YCL004W, P25578); Phosphatidate cytidylyltransferase (CDS1, YBR029C, P38221); Cardiolipin synthase (CRD1, YDL142C, Q07560); Lipase 5 (TGL5, YOR081C, Q12043); Lipase 4 (TGL4, YKR089C, P36165); Phosphatidylglycerophosphatase GEP4, mitochondrial (GEP4, YHR100C, P38812); Taz1p (N1NWI7); Cld1p (N1P9W4); Mitochondrial distribution and morphology protein 35 (MDM35, YKL053C-A, O60200); Mitochondrial distribution and morphology protein 10 (MDM10, YAL010C, P18409); Maintenance of mitochondrial morphology protein 1 (MMM1, YLL006W, P41800); Mitochondrial distribution and morphology protein 34 (MDM34, YGL219C, P53083); Phosphatidate cytidylyltransferase, mitochondrial (TAM41, YGR046W, P53230); Protein UPS1, mitochondrial (UPS1, YLR193C, Q05776); Lysophosphatidic acid:oleoyl-CoA acyltransferase 1 (LOA1, YPR139C, Q06508); Mitochondrial distribution and morphology protein 12 (MDM12, YOL009C, Q92328)

Metabolites:
Coenzyme A; Glycerol 3-phosphate; Pyrophosphate; LPA(16:0/0:0); Cytidine triphosphate; Palmityl-CoA; Dihydroxyacetone phosphate; Cytidine monophosphate; NADPH; NADP; hexadec-2-enoyl-CoA; palmitoyl-CoA; hydron; water; phosphate; PA(16:0/16:1(9Z)); CL(10:0/14:0/23:1(9Z)/23:1(9Z)); 1-MLCL(0:0/16:0/16:0/16:0); 2-MLCL(16:0/16:0/16:0/0:0); CDP-DG(10:0/14:0); CDP-DG(23:1(9Z)/23:1(9Z)); PA(10:0/14:0); PGP(16:0/16:0); PG(16:0/16:0); Glycerone phosphate

Pathway: Cardiolipin Biosynthesis CL(10:0/14:0/23:1(9Z)/23:1(9Z)) (PW004260)